Gut microbiome atlas model msp_0022: Glycerophospholipid metabolism
Organism: Bacteroides finegoldii (metagenomic species pangenome msp_0022)
19 reactions.
The model file names no subsystems; reactions are grouped by the subsystem or pathway that their identifiers have in BiGG, VMH, KEGG or MetaCyc, so a group may be only a fragment of its pathway.

1. sn-Glycero-3-phosphocholine glycerophosphohydrolase, EC 3.1.4.2, 3.1.4.46
   H2O + Glycerophosphocholine => Glycerol-3-phosphate + Choline  (cytosol)

2. sn-Glycerol-3-phosphate:(acceptor) 2-oxidoreductase, EC 1.1.99.5
   FAD + Glycerol-3-phosphate <=> Glycerone-phosphate + FADH2  (cytosol)

3. sn-Glycerol-3-phosphate:NAD+ 2-oxidoreductase, EC 1.1.1.8, 1.1.1.94, 1.1.1.261
   NADH + H+ + Glycerone-phosphate => NAD + Glycerol-3-phosphate  (cytosol)

4. CTP:sn-glycerol-3-phosphate cytidylyltransferase, EC 2.7.7.39
   CTP + Glycerol-3-phosphate <=> PPi + CDPglycerol  (cytosol)

5. CDPglycerol phosphoglycerohydrolase, EC 3.6.1.16
   H2O + CDPglycerol => CMP + Glycerol-3-phosphate  (cytosol)

6. CDPdiacylglycerol:sn-glycerol-3-phosphate 3-phosphatidyltransferase, EC 2.7.8.5
   Glycerol-3-phosphate + CDP-diacylglycerol => CMP + Phosphatidylglycerophosphate  (cytosol)

7. Phosphatidylglycerophosphate phosphohydrolase, EC 3.1.3.27
   H2O + Phosphatidylglycerophosphate => Phosphate + H+ + Phosphatidylglycerol  (cytosol)

8. Phosphatidylglycerol cholinephosphohydrolase, EC 3.1.4.3
   H2O + Phosphatidylglycerol => Glycerol-3-phosphate + 1,2-Diacyl-sn-glycerol  (cytosol)

9. rxn06081, EC 2.7.8.-
   CDP-diacylglycerol + Phosphatidylglycerol => CMP + Cardiolipin  (cytosol)

10. cardiolipin synthase, EC 2.7.8.-
   2 Phosphatidylglycerol <=> Glycerol + Cardiolipin  (cytosol)

11. sn-Glycero-3-phosphoethanolamine glycerophosphohydrolase, EC 3.1.4.2, 3.1.4.46
   H2O + Glycerophosphoethanolamine => Glycerol-3-phosphate + Aminoethanol  (cytosol)

12. Phosphatidylcholine cholinephosphohydrolase, EC 3.1.4.3
   H2O + Lecithin => Phosphocholine + 1,2-Diacyl-sn-glycerol  (cytosol)

13. CTP:choline-phosphate cytidylyltransferase, EC 2.7.7.15
   CTP + Phosphocholine <=> PPi + CDPcholine  (cytosol)

14. CTP:phosphatidate cytidyltransferase, EC 2.7.7.41
   CTP + 1,2-diacyl-sn-glycerol 3-phosphate <=> PPi + CDP-diacylglycerol  (cytosol)

15. Phsophatidyl-L-serine carboxy-lyase, EC 4.1.1.65
   H+ + ps_BS => CO2 + Phosphatidylethanolamine  (cytosol)

16. Phosphatidylethanolamine cholinephosphohydrolase, EC 3.1.4.3
   H2O + H+ + Phosphatidylethanolamine => Phosphoethanolamine + 1,2-Diacyl-sn-glycerol  (cytosol)

17. S-Adenosyl-L-methionine:phosphatidylethanolamine N-methyltransferase, EC 2.1.1.17
   S-Adenosyl-L-methionine + Phosphatidylethanolamine => S-Adenosyl-homocysteine + H+ + Phosphatidyl-N-methylethanolamine  (cytosol)

18. S-Adenosyl-L-methionine:phosphatidyl-N-methylethanolamine, EC 2.1.1.71
   S-Adenosyl-homocysteine + H+ + Lecithin => S-Adenosyl-L-methionine + Phosphatidyl-N-dimethylethanolamine  (cytosol)

19. S-Adenosyl-L-methionine:phosphatidyl-N-methylethanolamine, EC 2.1.1.71
   S-Adenosyl-L-methionine + Phosphatidyl-N-methylethanolamine <=> S-Adenosyl-homocysteine + Phosphatidyl-N-dimethylethanolamine  (cytosol)